One subsystem of Path2Models BMID000000141979, a genome-scale metabolic model of Mycoplasma fermentans (strain M64): 9 reactions and 11 genes.
The model assigns no subsystems; reactions are grouped by the KEGG pathway of their KEGG reaction, so a group may be only a fragment of its pathway. Arrows are two-way because the pipeline did not curate directions.

reaction | equation | compartment | EC | gene rule | PMID
alpha-D-Glucose 6-phosphate ketol-isomerase | beta-D-fructofuranose 6-phosphate(2-) ⇌ alpha-D-glucose 6-phosphate(2-) | intracellular | 5.3.1.9 | MfeM64YM_0420 or MetaCyc_GH8M_436_MONOMER or MetaCyc_GH8M_437_MONOMER | -
ATP:alpha-D-glucose 6-phosphotransferase | H(+) + alpha-D-glucose 6-phosphate(2-) + ADP ⇌ ATP + alpha-D-glucose | intracellular | 2.7.1.1, 2.7.1.2 | MfeM64YM_1012 | -
alpha-D-Glucose 6-phosphate phosphohydrolase | H2O + alpha-D-glucose 6-phosphate(2-) ⇌ phosphate + alpha-D-glucose | intracellular | 3.1.3.9 | MfeM64YM_1012 | -
Isomaltose 6-alpha-D-glucanohydrolase | H2O + isomaltose ⇌ D-glucopyranose + alpha-D-glucose | intracellular | 3.2.1.10, 3.2.1.21 | MetaCyc_GH8M_736_MONOMER | -
alpha-D-Glucose 1-phosphate 1,6-phosphomutase | alpha-D-glucose 6-phosphate(2-) ⇌ alpha-D-glucose 1-phosphate(2-) | intracellular | 5.4.2.10, 5.4.2.2, 5.4.2.5, 5.4.2.6, 5.4.2.8 | MetaCyc_GH8M_263_MONOMER | -
UTP:alpha-D-glucose-1-phosphate uridylyltransferase | H(+) + diphosphate(3-) + UDP-D-glucose(2-) ⇌ H(+) + UTP (3-) + alpha-D-glucose 1-phosphate(2-) | intracellular | 2.7.7.9 | MfeM64YM_0645 or MetaCyc_GH8M_665_MONOMER | -
beta-D-Glucose 1-phosphate 1,6-phosphomutase | beta-D-glucose 1-phosphate(2-) ⇌ beta-D-glucose 6-phosphate(2-) | intracellular | 5.4.2.6 | MfeM64YM_0703 or MetaCyc_GH8M_734_MONOMER | -
R02780 | 2 H(+) + alpha,alpha-trehalose 6-phosphate(2-) + Protein histidine ⇌ alpha,alpha-trehalose + Protein N(pi)-phospho-L-histidine | intracellular | 2.7.1.69 | MfeM64YM_0040 | -
Protein-N(pai)-phosphohistidine:sugar N(pai)-phosphotransferase | 2 H(+) + maltose 6'-phosphate(2-) + Protein histidine ⇌ maltose + Protein N(pi)-phospho-L-histidine | intracellular | 2.7.1.69 | MfeM64YM_0040 | -

Genes: MfeM64YM_0420, MetaCyc_GH8M_436_MONOMER, MetaCyc_GH8M_437_MONOMER, MfeM64YM_1012, MfeM64YM_0645, MetaCyc_GH8M_665_MONOMER, MfeM64YM_0703, MetaCyc_GH8M_734_MONOMER, MfeM64YM_0040, MetaCyc_GH8M_736_MONOMER, MetaCyc_GH8M_263_MONOMER

Subsystem: Starch and sucrose metabolism